AGORA2 Bacteroides ovatus CL02T12C04: Benzoate degradation
Organism: Bacteroides ovatus CL02T12C04
4 reactions and 4 genes.

- 2-Carboxy-2,5-dihydro-5-oxofuran-2-acetate + proton -> 5-Oxo-4,5-dihydrofuran-2-acetate + Carbon dioxide in the cytosol. 4-carboxymuconolactone decarboxylase (EC 4.1.1.44), encoded by HMPREF1069_RS15475 or WP_004303722.1.
- 2-Polyprenylphenol + Carbon dioxide <-> 4-Hydroxy-3-polyprenylbenzoate + proton in the cytosol. 4-hydroxy-3-polyprenylbenzoate carboxy-lyase, encoded by WP_004318100.1.
- cis,cis-Muconate + proton <-> mucolactone in the cytosol. muconate cycloisomerase (EC 5.5.1.1), encoded by HMPREF1069_RS10385.
- Water + proton + 4-Oxalocrotonate <-> 4-Hydroxy-2-oxopentanoate + Carbon dioxide in the cytosol. 4-Oxalocrotonate decarboxylase, encoded by WP_004318100.1.